Carbohydrates and related molecules in Clostridium papyrosolvens DSM 2782
Subsystem of EMBL GEMs Clostridium papyrosolvens DSM 2782, a genome-scale metabolic model of Clostridium papyrosolvens DSM 2782. It holds 7 reactions and 4 genes.
The model file names no subsystems; reactions are grouped by the subsystem or pathway that their identifiers have in BiGG, VMH, KEGG or MetaCyc, so a group may be only a fragment of its pathway.

1. Beta glucosidase  cellobiose, EC 3.2.1.21, 3.2.1.74
   H2O + Cellobiose → 2 D-Glucose  (extracellular space)
   Genes: WP_004619971.1

2. Beta glucosidase  methyl alpha D glucoside, EC 3.2.1.21
   H2O + Alpha Methyl D glucoside → D-Glucose + Methanol  (extracellular space)
   Genes: WP_004619971.1

3. Beta glucosidase, EC 3.2.1.21
   H2O + Beta Methylglucoside → D-Glucose + Methanol  (extracellular space)
   Genes: WP_004619971.1

4. Alpha N arabinofuranosidase
   3 H2O + Alpha L Arabinan → 3 L-Arabinose  (extracellular space)
   Genes: WP_004616882.1 or WP_004616944.1

5. Methyl cis aconitase
   2-Methylcitrate ⇌ Methylisocitrate  (cytosol)

6. Salicin 6 phosphate glucohydrolase, EC 3.2.1.86
   H2O + Salicin 6-phosphate → D-Glucose 6-phosphate + 2 Hydroxymethyl phenol  (cytosol)
   Genes: WP_004620561.1

7. Tartrate decarboxylase, EC 4.1.1.73
   H+ + L-tartrate → CO2 + (R)-Glycerate  (cytosol)